Pathway: Galactose metabolism - Mycoplasmopsis fermentans JER
KEGG pathway mfr00052
Organism: Mycoplasmopsis fermentans JER (Prokaryotes > Bacteria > Mycoplasmatota > Mycoplasmopsis)
Projected from a reference pathway through KEGG orthologs, so not all of it need apply to this organism.
Class: Metabolism > Carbohydrate metabolism

## Reactions
- UDP-alpha-D-galactose <=> UDP-glucose. UDP-glucose <=> UDP-alpha-D-galactose (R00291, EC 5.1.3.2). Catalysed by UDP-glucose 4-epimerase: MFE_00490.
- D-Tagatose 6-phosphate <=> D-Tagatose 1,6-bisphosphate. D-Tagatose 6-phosphate + ATP <=> D-Tagatose 1,6-bisphosphate + ADP (R03236, EC 2.7.1.11). Catalysed by 6-phosphofructokinase 1: pfk (MFE_03980).
- D-Tagatose 6-phosphate <=> D-Tagatose 1,6-bisphosphate. CTP + D-Tagatose 6-phosphate <=> CDP + D-Tagatose 1,6-bisphosphate (R03237, EC 2.7.1.11). Catalysed by 6-phosphofructokinase 1: pfk.
- D-Tagatose 6-phosphate <=> D-Tagatose 1,6-bisphosphate. UTP + D-Tagatose 6-phosphate <=> UDP + D-Tagatose 1,6-bisphosphate (R03238, EC 2.7.1.11). Catalysed by 6-phosphofructokinase 1: pfk.
- D-Tagatose 6-phosphate <=> D-Tagatose 1,6-bisphosphate. ITP + D-Tagatose 6-phosphate <=> IDP + D-Tagatose 1,6-bisphosphate (R03239, EC 2.7.1.11). Catalysed by 6-phosphofructokinase 1: pfk.
- alpha-D-Glucose <=> alpha-D-Glucose 6-phosphate. ATP + alpha-D-Glucose <=> ADP + alpha-D-Glucose 6-phosphate (R01786, EC 2.7.1.2). Catalysed by glucokinase: MFE_08210.
- D-Glucose 1-phosphate <=> UDP-glucose. UTP + D-Glucose 1-phosphate <=> Diphosphate + UDP-glucose (R00289, EC 2.7.7.9). Catalysed by UTP--glucose-1-phosphate uridylyltransferase: galU (MFE_05250).
- D-Glucose 1-phosphate <=> alpha-D-Glucose 6-phosphate (R00959, EC 5.4.2.2). Catalysed by phosphoglucomutase: MFE_06080.
- N-Acetyl-D-galactosamine => N-Acetyl-D-galactosamine 6-phosphate. N-Acetyl-D-galactosamine + Protein N(pi)-phospho-L-histidine <=> N-Acetyl-D-galactosamine 6-phosphate + Protein histidine (R08366, EC 2.7.1.-). Catalysed by N-acetylgalactosamine PTS system EIIA component: MFE_04730; N-acetylgalactosamine PTS system EIIB component: agaV (MFE_04700); N-acetylgalactosamine PTS system EIIC component: agaC (MFE_04710); N-acetylgalactosamine PTS system EIID component: manZ (MFE_04720).
- D-Galactosamine => D-Galactosamine 6-phosphate. D-Galactosamine + Protein N(pi)-phospho-L-histidine <=> D-Galactosamine 6-phosphate + Protein histidine (R08367, EC 2.7.1.-). Catalysed by N-acetylgalactosamine PTS system EIIA component: MFE_04730.
